One subsystem of Path2Models BMID000000140549, a genome-scale metabolic model of Shewanella frigidimarina (strain NCIMB 400): 35 reactions and 39 genes.
The model assigns no subsystems; reactions are grouped by the KEGG pathway of their KEGG reaction, so a group may be only a fragment of its pathway. Arrows are two-way because the pipeline did not curate directions.

1. succinyl-CoA:acetoacetate CoA-transferase, EC 2.8.3.5
   acetoacetate + succinyl-CoA(5-) ⇌ acetoacetyl-CoA(4-) + succinate(2-)  (intracellular)
   Genes: SFRI_RS14135 [Sfri_2732] or SFRI_RS14140 [Sfri_2733]

2. Acetyl-CoA:acetyl-CoA C-acetyltransferase, EC 2.3.1.16, 2.3.1.9
   CoA + acetoacetyl-CoA(4-) ⇌ 2 acetyl-CoA(4-)  (intracellular)
   Genes: SFRI_RS06875 [Sfri_1338] or SFRI_RS10615 [Sfri_2063]

3. (S)-3-hydroxy-3-methylglutaryl-CoA acetoacetate-lyase (acetyl-CoA-forming), EC 4.1.3.4
   acetoacetate + acetyl-CoA(4-) ⇌ (3S)-3-hydroxy-3-methylglutaryl-CoA(5-)  (intracellular)
   Genes: SFRI_RS14130 [Sfri_2731]

4. (S)-3-Hydroxy-3-methylglutaryl-CoA hydro-lyase (trans-3-methylglutaconyl-CoA-forming), EC 4.2.1.18
   H2O + 3-methylglutaconyl-CoA ⇌ (3S)-3-hydroxy-3-methylglutaryl-CoA(5-)  (intracellular)
   Genes: SFRI_RS14120 [Sfri_2729]

5. acetyl-CoA:propanoyl-CoA 2-C-acetyltransferase, EC 2.3.1.16, 2.3.1.9
   CoA + 2-methylacetoacetyl-CoA(4-) ⇌ acetyl-CoA(4-) + propionyl-CoA(4-)  (intracellular)
   Genes: fadA [Sfri_0012] or fadI [Sfri_2677]

6. (S)-Methylmalonate semialdehyde:NAD+ oxidoreductase (CoA-propanoylating), EC 1.2.1.27
   CoA + NAD(+) + (S)-methylmalonate semialdehyde ⇌ NADH(2-) + CO(2) + propionyl-CoA(4-)  (intracellular)
   Genes: SFRI_RS06880 [Sfri_1339] or SFRI_RS15620 [Sfri_3023]

7. R07603, EC 1.2.4.4
   2 H(+) + (S)-3-methyl-2-oxovalerate + Thiamine diphosphate ⇌ CO(2) + 2-Methyl-1-hydroxybutyl-TPP  (intracellular)
   Genes: SFRI_RS09945 [Sfri_1935] or SFRI_RS09950 [Sfri_1936] or SFRI_RS09955 [Sfri_1937] or lpdA [Sfri_3775]

8. R07604, EC 1.2.4.4
   H(+) + [Dihydrolipoyllysine-residue (2-methylpropanoyl)transferase] S-(2-methylbutanoyl)dihydrolipoyllysine + Thiamine diphosphate ⇌ 2-Methyl-1-hydroxybutyl-TPP + Enzyme N6-(lipoyl)lysine  (intracellular)
   Genes: SFRI_RS09945 [Sfri_1935] or SFRI_RS09950 [Sfri_1936] or SFRI_RS09955 [Sfri_1937] or lpdA [Sfri_3775]

9. enzyme N6-(dihydrolipoyl)lysine:NAD+ oxidoreductase, EC 1.8.1.4
   H(+) + NADH(2-) + Enzyme N6-(lipoyl)lysine ⇌ dihydrolipoylprotein + NAD(+)  (intracellular)
   Genes: lpdA [Sfri_3775] or odhB [Sfri_2342] or sucA [Sfri_2343] or SFRI_RS09945 [Sfri_1935] or SFRI_RS09950 [Sfri_1936] or SFRI_RS09955 [Sfri_1937] or SFRI_RS01660 [Sfri_0318] or SFRI_RS01665 [Sfri_0319] or aceF [Sfri_3776] or aceE [Sfri_3777]

10. (S)-2-methylbutanoyl-CoA:enzyme N6-(dihydrolipoyl)lysine S-(2-methylbutanoyl)transferase, EC 2.3.1.168
   dihydrolipoylprotein + 2-methylbutanoyl-CoA ⇌ CoA + [Dihydrolipoyllysine-residue (2-methylpropanoyl)transferase] S-(2-methylbutanoyl)dihydrolipoyllysine  (intracellular)
   Genes: SFRI_RS09955 [Sfri_1937] or SFRI_RS09945 [Sfri_1935] or SFRI_RS09950 [Sfri_1936] or lpdA [Sfri_3775]

11. 2-methylpropanoyl-CoA:enzyme N6-(dihydrolipoyl)lysine S-(2-methylpropanoyl)transferase, EC 2.3.1.168
   dihydrolipoylprotein + isobutyryl-CoA ⇌ CoA + [Dihydrolipoyllysine-residue (2-methylpropanoyl)transferase] S-(2-methylpropanoyl)dihydrolipoyllysine  (intracellular)
   Genes: SFRI_RS09955 [Sfri_1937]

12. R07600, EC 1.2.4.4
   H(+) + [Dihydrolipoyllysine-residue (2-methylpropanoyl)transferase] S-(2-methylpropanoyl)dihydrolipoyllysine + Thiamine diphosphate ⇌ 2-Methyl-1-hydroxypropyl-TPP + Enzyme N6-(lipoyl)lysine  (intracellular)
   Genes: SFRI_RS09945 [Sfri_1935] or SFRI_RS09950 [Sfri_1936]

13. R07599, EC 1.2.4.4
   2 H(+) + 3-methyl-2-oxobutanoate + Thiamine diphosphate ⇌ CO(2) + 2-Methyl-1-hydroxypropyl-TPP  (intracellular)
   Genes: SFRI_RS09945 [Sfri_1935] or SFRI_RS09950 [Sfri_1936]

14. R07601, EC 1.2.4.4
   2 H(+) + 4-methyl-2-oxopentanoate + Thiamine diphosphate ⇌ CO(2) + 3-Methyl-1-hydroxybutyl-TPP  (intracellular)
   Genes: SFRI_RS09945 [Sfri_1935] or SFRI_RS09950 [Sfri_1936]

15. R07602, EC 1.2.4.4
   H(+) + [Dihydrolipoyllysine-residue (2-methylpropanoyl)transferase] S-(3-methylbutanoyl)dihydrolipoyllysine + Thiamine diphosphate ⇌ 3-Methyl-1-hydroxybutyl-TPP + Enzyme N6-(lipoyl)lysine  (intracellular)
   Genes: SFRI_RS09945 [Sfri_1935] or SFRI_RS09950 [Sfri_1936]

16. 3-methylbutanoyl-CoA:enzyme N6-(dihydrolipoyl)lysine S-(3-methylbutanoyl)transferase, EC 2.3.1.168
   dihydrolipoylprotein + isovaleryl-CoA ⇌ CoA + [Dihydrolipoyllysine-residue (2-methylpropanoyl)transferase] S-(3-methylbutanoyl)dihydrolipoyllysine  (intracellular)
   Genes: SFRI_RS09955 [Sfri_1937]

17. (3R)-beta-leucine:NAD+ oxidoreductase(deaminating), EC 1.4.1.9
   H2O + (3R)-beta-leucine zwitterion + NAD(+) ⇌ H(+) + NADH(2-) + NH4(+) + 3-oxo-4-methylpentanoate  (intracellular)
   Genes: SFRI_RS11675 [Sfri_2265]

18. L-leucine:NAD+ oxidoreductase (deaminating), EC 1.4.1.9
   H(+) + NADH(2-) + NH4(+) + 4-methyl-2-oxopentanoate ⇌ L-leucine zwitterion + H2O + NAD(+)  (intracellular)
   Genes: SFRI_RS11675 [Sfri_2265] or SFRI_RS02135 [Sfri_0414]

19. L-Leucine:2-oxoglutarate aminotransferase, EC 2.6.1.42, 2.6.1.6, 2.6.1.67
   4-methyl-2-oxopentanoate + L-glutamate ⇌ L-leucine zwitterion + 2-oxoglutarate  (intracellular)
   Genes: SFRI_RS02135 [Sfri_0414] or SFRI_RS11675 [Sfri_2265] or MetaCyc_GIXS_431_MONOMER

20. L-Valine:2-oxoglutarate aminotransferase, EC 2.6.1.42, 2.6.1.6
   3-methyl-2-oxobutanoate + L-glutamate ⇌ L-valine zwitterion + 2-oxoglutarate  (intracellular)
   Genes: SFRI_RS02135 [Sfri_0414] or SFRI_RS09805 [Sfri_1907] or SFRI_RS11675 [Sfri_2265] or MetaCyc_GIXS_431_MONOMER

21. L-Isoleucine:2-oxoglutarate aminotransferase, EC 2.6.1.42, 2.6.1.67
   2-oxoglutarate + L-isoleucine zwitterion ⇌ (S)-3-methyl-2-oxovalerate + L-glutamate  (intracellular)
   Genes: SFRI_RS02135 [Sfri_0414] or SFRI_RS11675 [Sfri_2265] or MetaCyc_GIXS_431_MONOMER

22. L-Isoleucine:oxygen oxidoreductase (deaminating), EC 1.4.3.2
   H2O + L-isoleucine zwitterion + dioxygen ⇌ NH4(+) + hydrogen peroxide + (S)-3-methyl-2-oxovalerate  (intracellular)
   Genes: SFRI_RS02135 [Sfri_0414]

23. L-Valine:NAD+ oxidoreductase(deaminating), EC 1.4.1.23, 1.4.1.9
   H(+) + NADH(2-) + NH4(+) + 3-methyl-2-oxobutanoate ⇌ L-valine zwitterion + H2O + NAD(+)  (intracellular)
   Genes: SFRI_RS11675 [Sfri_2265] or SFRI_RS02135 [Sfri_0414] or SFRI_RS09805 [Sfri_1907]

24. 3-Hydroxy-2-methylpropanoate:NAD+ oxidoreductase, EC 1.1.1.31, 1.1.1.35
   3-hydroxy-2-isobutyrate + NAD(+) ⇌ H(+) + NADH(2-) + (S)-methylmalonate semialdehyde  (intracellular)
   Genes: fadB [Sfri_0013] or fadJ [Sfri_2676] or mmsB [Sfri_1343] or MetaCyc_GIXS_1395_MONOMER

25. (S)-Methylmalonate semialdehyde:NAD+ oxidoreductase, EC 1.2.1.3
   H2O + NAD(+) + (S)-methylmalonate semialdehyde ⇌ 2 H(+) + NADH(2-) + methylmalonate(2-)  (intracellular)
   Genes: SFRI_RS04540 [Sfri_0883]

26. (2S,3S)-3-hydroxy-2-methylbutanoyl-CoA:NAD+ oxidoreductase, EC 1.1.1.178, 1.1.1.35
   H(+) + NADH(2-) + 2-methylacetoacetyl-CoA(4-) ⇌ (2S,3S)-3-hydroxy-2-methylbutanoyl-CoA(4-) + NAD(+)  (intracellular)
   Genes: fadB [Sfri_0013] or fadJ [Sfri_2676]

27. (2S,3S)-3-Hydroxy-2-methylbutanoyl-CoA hydro-liase, EC 4.2.1.17
   H2O + 2-methylbut-2-enoyl-CoA ⇌ (2S,3S)-3-hydroxy-2-methylbutanoyl-CoA(4-)  (intracellular)
   Genes: fadB [Sfri_0013] or SFRI_RS10515 [Sfri_2045] or SFRI_RS10520 [Sfri_2046] or fadJ [Sfri_2676]

28. L-3-amino-isobutanoate:2-oxoglutarate aminotransferase, EC 2.6.1.22
   2-oxoglutarate + (S)-3-aminoisobutyric acid zwitterion ⇌ L-glutamate + (S)-methylmalonate semialdehyde  (intracellular)
   Genes: gabT [Sfri_3003] or MetaCyc_GIXS_3117_MONOMER

29. L-Alanine:3-oxopropanoate aminotransferase, EC 2.6.1.18
   L-alanine zwitterion + (S)-methylmalonate semialdehyde ⇌ (S)-3-aminoisobutyric acid zwitterion + pyruvate  (intracellular)
   Genes: aptA [Sfri_3022]

30. 3-Methylcrotonoyl-CoA:carbon-dioxide ligase (ADP-forming), EC 6.4.1.4
   H(+) + ADP + phosphate + 3-methylglutaconyl-CoA ⇌ ATP + 3-methylbut-2-enoyl-CoA + bicarbonate  (intracellular)
   Genes: SFRI_RS14115 [Sfri_2728] or SFRI_RS14125 [Sfri_2730]

31. 3-Hydroxyisopentyl-CoA hydro-lyase, EC 4.2.1.17
   H2O + 3-methylbut-2-enoyl-CoA ⇌ 3-hydroxyisovaleryl-CoA  (intracellular)
   Genes: fadB [Sfri_0013] or SFRI_RS10515 [Sfri_2045] or SFRI_RS10520 [Sfri_2046] or fadJ [Sfri_2676]

32. 3-methylbutanoyl-CoA:(acceptor) 2,3-oxidoreductase, EC 1.3.8.4, 1.3.8.7, 1.3.99.10, 1.3.99.3
   H(+) + isovaleryl-CoA + FAD ⇌ H(+) + FADH2 + 3-methylbut-2-enoyl-CoA  (intracellular)
   Genes: SFRI_RS14110 [Sfri_2727] or SFRI_RS10645 [Sfri_2069]

33. (S)-3-Hydroxyisobutyryl-CoA hydro-lyase, EC 4.2.1.17
   H2O + methacrylyl-CoA ⇌ (S)-3-hydroxyisobutyryl-CoA  (intracellular)
   Genes: fadB [Sfri_0013] or SFRI_RS10515 [Sfri_2045] or SFRI_RS10520 [Sfri_2046] or fadJ [Sfri_2676]

34. 2-methylpropanoyl-CoA:(acceptor) 2,3-oxidoreductase, EC 1.3.8.1, 1.3.8.7, 1.3.99.-, 1.3.99.12
   AH2 + methacrylyl-CoA ⇌ isobutyryl-CoA + an oxidized electron acceptor  (intracellular)
   Genes: SFRI_RS10645 [Sfri_2069] or SFRI_RS10630 [Sfri_2066]

35. (S)-2-methylbutanoyl-CoA:acceptor 2,3-oxidoreductase, EC 1.3.8.1, 1.3.8.7, 1.3.99.12, 1.3.99.2, 1.3.99.3
   AH2 + 2-methylbut-2-enoyl-CoA ⇌ 2-methylbutanoyl-CoA + an oxidized electron acceptor  (intracellular)
   Genes: SFRI_RS10645 [Sfri_2069] or SFRI_RS10630 [Sfri_2066]

Subsystem: Valine, leucine and isoleucine degradation